iTgo2020_krishnan (maureencarey/paradigm): Transport between c and r
Organism: Toxoplasma gondii ME49
97 reactions.

1. T_c_to_r_C00001
   H2O [cytosol] <-> H2O [endoplasmic reticulum]

2. T_c_to_r_C00007
   Oxygen [cytosol] <-> Oxygen [endoplasmic reticulum]

3. T_c_to_r_C00009
   Orthophosphate [cytosol] <-> Orthophosphate [endoplasmic reticulum]

4. T_c_to_r_C00011
   CO2 [cytosol] <-> CO2 [endoplasmic reticulum]

5. T_c_to_r_C00013
   Diphosphate [cytosol] <-> Diphosphate [endoplasmic reticulum]

6. T_c_to_r_C00029
   UDP-glucose [cytosol] <-> UDP-glucose [endoplasmic reticulum]

7. T_c_to_r_C00031
   D-Glucose [cytosol] <-> D-Glucose [endoplasmic reticulum]

8. T_c_to_r_C00043
   UDP-N-acetyl-alpha-D-glucosamine [cytosol] <-> UDP-N-acetyl-alpha-D-glucosamine [endoplasmic reticulum]

9. T_c_to_r_C00051
   Glutathione [cytosol] <-> Glutathione [endoplasmic reticulum]

10. T_c_to_r_C00065
   L-Serine [cytosol] <-> L-Serine [endoplasmic reticulum]

11. T_c_to_r_C00080
   H+ [cytosol] <-> H+ [endoplasmic reticulum]

12. T_c_to_r_C00093
   sn-Glycerol 3-phosphate [cytosol] <-> sn-Glycerol 3-phosphate [endoplasmic reticulum]

13. T_c_to_r_C00110
   Dolichyl phosphate [cytosol] <-> Dolichyl phosphate [endoplasmic reticulum]

14. T_c_to_r_C00114
   Choline [cytosol] <-> Choline [endoplasmic reticulum]

15. T_c_to_r_C00127
   Glutathione disulfide [cytosol] <-> Glutathione disulfide [endoplasmic reticulum]

16. T_c_to_r_C00157
   Phosphatidylcholine [cytosol] <-> Phosphatidylcholine [endoplasmic reticulum]

17. T_c_to_r_C00165
   Diacylglycerol [cytosol] <-> Diacylglycerol [endoplasmic reticulum]

18. T_c_to_r_C00189
   Ethanolamine [cytosol] <-> Ethanolamine [endoplasmic reticulum]

19. T_c_to_r_C00195
   N-Acylsphingosine [cytosol] <-> N-Acylsphingosine [endoplasmic reticulum]

20. T_c_to_r_C00229
   Acyl-carrier protein [cytosol] <-> Acyl-carrier protein [endoplasmic reticulum]

21. T_c_to_r_C00249
   Hexadecanoic acid [cytosol] <-> Hexadecanoic acid [endoplasmic reticulum]

22. T_c_to_r_C00269
   CDP-diacylglycerol [cytosol] <-> CDP-diacylglycerol [endoplasmic reticulum]

23. T_c_to_r_C00280
   Androstenedione [cytosol] <-> Androstenedione [endoplasmic reticulum]

24. T_c_to_r_C00288
   HCO3- [cytosol] <-> HCO3- [endoplasmic reticulum]

25. T_c_to_r_C00307
   CDP-choline [cytosol] <-> CDP-choline [endoplasmic reticulum]

26. T_c_to_r_C00342
   Thioredoxin [cytosol] <-> Thioredoxin [endoplasmic reticulum]

27. T_c_to_r_C00343
   Thioredoxin disulfide [cytosol] <-> Thioredoxin disulfide [endoplasmic reticulum]

28. T_c_to_r_C00344
   Phosphatidylglycerol [cytosol] <-> Phosphatidylglycerol [endoplasmic reticulum]

29. T_c_to_r_C00346
   Ethanolamine phosphate [cytosol] <-> Ethanolamine phosphate [endoplasmic reticulum]

30. T_c_to_r_C00350
   Phosphatidylethanolamine [cytosol] <-> Phosphatidylethanolamine [endoplasmic reticulum]

31. T_c_to_r_C00410
   Progesterone [cytosol] <-> Progesterone [endoplasmic reticulum]

32. T_c_to_r_C00416
   Phosphatidate [cytosol] <-> Phosphatidate [endoplasmic reticulum]

33. T_c_to_r_C00422
   Triacylglycerol [cytosol] <-> Triacylglycerol [endoplasmic reticulum]

34. T_c_to_r_C00468
   Estrone [cytosol] <-> Estrone [endoplasmic reticulum]

35. T_c_to_r_CH5127
   Thioester [cytosol] <-> Thioester [endoplasmic reticulum]

36. T_c_to_r_C00535
   Testosterone [cytosol] <-> Testosterone [endoplasmic reticulum]

37. T_c_to_r_C00550
   Sphingomyelin [cytosol] <-> Sphingomyelin [endoplasmic reticulum]

38. T_c_to_r_C00570
   CDP-ethanolamine [cytosol] <-> CDP-ethanolamine [endoplasmic reticulum]

39. T_c_to_r_C00588
   Choline phosphate [cytosol] <-> Choline phosphate [endoplasmic reticulum]

40. T_c_to_r_C00621
   Dolichyl diphosphate [cytosol] <-> Dolichyl diphosphate [endoplasmic reticulum]

41. T_c_to_r_C00674
   5alpha-Androstane-3,17-dione [cytosol] <-> 5alpha-Androstane-3,17-dione [endoplasmic reticulum]

42. T_c_to_r_C00681
   1-Acyl-sn-glycerol 3-phosphate [cytosol] <-> 1-Acyl-sn-glycerol 3-phosphate [endoplasmic reticulum]

43. T_c_to_r_C00712
   (9Z)-Octadecenoic acid [cytosol] <-> (9Z)-Octadecenoic acid [endoplasmic reticulum]

44. T_c_to_r_C00836
   Sphinganine [cytosol] <-> Sphinganine [endoplasmic reticulum]

45. T_c_to_r_C00951
   Estradiol-17beta [cytosol] <-> Estradiol-17beta [endoplasmic reticulum]

46. T_c_to_r_C00996
   Ferricytochrome b5 [cytosol] <-> Ferricytochrome b5 [endoplasmic reticulum]

47. T_c_to_r_C00999
   Ferrocytochrome b5 [cytosol] <-> Ferrocytochrome b5 [endoplasmic reticulum]

48. T_c_to_r_C01209
   Malonyl-[acyl-carrier protein] [cytosol] <-> Malonyl-[acyl-carrier protein] [endoplasmic reticulum]

49. T_c_to_r_C01246
   Dolichyl beta-D-glucosyl phosphate [cytosol] <-> Dolichyl beta-D-glucosyl phosphate [endoplasmic reticulum]

50. T_c_to_r_C02189
   Protein serine [cytosol] <-> Protein serine [endoplasmic reticulum]

51. T_c_to_r_C02737
   Phosphatidylserine [cytosol] <-> Phosphatidylserine [endoplasmic reticulum]

52. T_c_to_r_C02934
   3-Dehydrosphinganine [cytosol] <-> 3-Dehydrosphinganine [endoplasmic reticulum]

53. T_c_to_r_C03021
   Protein asparagine [cytosol] <-> Protein asparagine [endoplasmic reticulum]

54. T_c_to_r_C03205
   11-Deoxycorticosterone [cytosol] <-> 11-Deoxycorticosterone [endoplasmic reticulum]

55. T_c_to_r_C03557
   2-Aminoethylphosphonate [cytosol] <-> 2-Aminoethylphosphonate [endoplasmic reticulum]

56. T_c_to_r_C03681
   5alpha-Pregnane-3,20-dione [cytosol] <-> 5alpha-Pregnane-3,20-dione [endoplasmic reticulum]

57. T_c_to_r_C03862
   Dolichyl phosphate D-mannose [cytosol] <-> Dolichyl phosphate D-mannose [endoplasmic reticulum]

58. T_c_to_r_C03917
   Dihydrotestosterone [cytosol] <-> Dihydrotestosterone [endoplasmic reticulum]

59. T_c_to_r_C05141
   Estriol [cytosol] <-> Estriol [endoplasmic reticulum]

60. T_c_to_r_C05284
   11beta-Hydroxyandrost-4-ene-3,17-dione [cytosol] <-> 11beta-Hydroxyandrost-4-ene-3,17-dione [endoplasmic reticulum]

61. T_c_to_r_C05300
   16alpha-Hydroxyestrone [cytosol] <-> 16alpha-Hydroxyestrone [endoplasmic reticulum]

62. T_c_to_r_C05673
   CMP-2-aminoethylphosphonate [cytosol] <-> CMP-2-aminoethylphosphonate [endoplasmic reticulum]

63. T_c_to_r_C05674
   CMP-N-trimethyl-2-aminoethylphosphonate [cytosol] <-> CMP-N-trimethyl-2-aminoethylphosphonate [endoplasmic reticulum]

64. T_c_to_r_C05675
   Diacylglyceryl-2-aminoethylphosphonate [cytosol] <-> Diacylglyceryl-2-aminoethylphosphonate [endoplasmic reticulum]

65. T_c_to_r_C05764
   Hexadecanoyl-[acp] [cytosol] <-> Hexadecanoyl-[acp] [endoplasmic reticulum]

66. T_c_to_r_C06459
   N-Trimethyl-2-aminoethylphosphonate [cytosol] <-> N-Trimethyl-2-aminoethylphosphonate [endoplasmic reticulum]

67. T_c_to_r_C12126
   Dihydroceramide [cytosol] <-> Dihydroceramide [endoplasmic reticulum]

68. T_c_to_r_C16219
   3-Oxostearoyl-[acp] [cytosol] <-> 3-Oxostearoyl-[acp] [endoplasmic reticulum]

69. T_c_to_r_C18040
   5alpha-Dihydrodeoxycorticosterone [cytosol] <-> 5alpha-Dihydrodeoxycorticosterone [endoplasmic reticulum]

70. T_c_to_r_C18075
   11beta,17beta-Dihydroxy-4-androsten-3-one [cytosol] <-> 11beta,17beta-Dihydroxy-4-androsten-3-one [endoplasmic reticulum]

71. T_c_to_r_G00007
   (GlcNAc)2(Man)9(PP-Dol)1 [cytosol] <-> (GlcNAc)2(Man)9(PP-Dol)1 [endoplasmic reticulum]

72. T_c_to_r_G00008
   (Glc)3(GlcNAc)2(Man)9(PP-Dol)1 [cytosol] <-> (Glc)3(GlcNAc)2(Man)9(PP-Dol)1 [endoplasmic reticulum]

73. T_c_to_r_G00009
   (Glc)3(GlcNAc)2(Man)9(Asn)1 [cytosol] <-> (Glc)3(GlcNAc)2(Man)9(Asn)1 [endoplasmic reticulum]

74. T_c_to_r_G00010
   (Glc)1(GlcNAc)2(Man)9(Asn)1 [cytosol] <-> (Glc)1(GlcNAc)2(Man)9(Asn)1 [endoplasmic reticulum]

75. T_c_to_r_G00011
   (GlcNAc)2(Man)9(Asn)1 [cytosol] <-> (GlcNAc)2(Man)9(Asn)1 [endoplasmic reticulum]

76. T_c_to_r_G00023
   -[GalNAc(alpha1->O)]Ser- [cytosol] <-> -[GalNAc(alpha1->O)]Ser- [endoplasmic reticulum]

77. T_c_to_r_G00140
   (GlcN)1(Ino(acyl)-P)1(Man)4(EtN)1(P)1 [cytosol] <-> (GlcN)1(Ino(acyl)-P)1(Man)4(EtN)1(P)1 [endoplasmic reticulum]

78. T_c_to_r_G00141
   (GlcN)1(Ino(acyl)-P)1(Man)4(EtN)2(P)2 [cytosol] <-> (GlcN)1(Ino(acyl)-P)1(Man)4(EtN)2(P)2 [endoplasmic reticulum]

79. T_c_to_r_G00144
   (GlcN)1(Ino-P)1 [cytosol] <-> (GlcN)1(Ino-P)1 [endoplasmic reticulum]

80. T_c_to_r_G00145
   (GlcN)1(Ino(acyl)-P)1 [cytosol] <-> (GlcN)1(Ino(acyl)-P)1 [endoplasmic reticulum]

81. T_c_to_r_G00146
   (GlcN)1(Ino(acyl)-P)1(Man)1 [cytosol] <-> (GlcN)1(Ino(acyl)-P)1(Man)1 [endoplasmic reticulum]

82. T_c_to_r_G00148
   (GlcN)1(Ino(acyl)-P)1(Man)2(EtN)1(P)1 [cytosol] <-> (GlcN)1(Ino(acyl)-P)1(Man)2(EtN)1(P)1 [endoplasmic reticulum]

83. T_c_to_r_G00149
   (GlcN)1(Ino(acyl)-P)1(Man)3(EtN)1(P)1 [cytosol] <-> (GlcN)1(Ino(acyl)-P)1(Man)3(EtN)1(P)1 [endoplasmic reticulum]

84. T_c_to_r_G00171
   (Glc)2(GlcNAc)2(Man)9(Asn)1 [cytosol] <-> (Glc)2(GlcNAc)2(Man)9(Asn)1 [endoplasmic reticulum]

85. T_c_to_r_G10598
   (Glc)1(GlcNAc)2(Man)9(PP-Dol)1 [cytosol] <-> (Glc)1(GlcNAc)2(Man)9(PP-Dol)1 [endoplasmic reticulum]

86. T_c_to_r_G10599
   (Glc)2(GlcNAc)2(Man)9(PP-Dol)1 [cytosol] <-> (Glc)2(GlcNAc)2(Man)9(PP-Dol)1 [endoplasmic reticulum]

87. T_c_to_r_G10611
   UDP-N-acetyl-D-galactosamine [cytosol] <-> UDP-N-acetyl-D-galactosamine [endoplasmic reticulum]

88. T_c_to_r_G12573
   (GlcNAc)1(Ser/Thr)1 [cytosol] <-> (GlcNAc)1(Ser/Thr)1 [endoplasmic reticulum]

89. T_c_to_r_G13044
   (GlcN)1(Ino(acyl)-P)1(Man)3(EtN)2(P)2 [cytosol] <-> (GlcN)1(Ino(acyl)-P)1(Man)3(EtN)2(P)2 [endoplasmic reticulum]

90. T_c_to_r_G13051
   (Glc)1(Ser)1 [cytosol] <-> (Glc)1(Ser)1 [endoplasmic reticulum]

91. T_c_to_r_G00151
   (GlcN)1(Ino(acyl)-P)1(Man)4(EtN)3(P)3 [cytosol] <-> (GlcN)1(Ino(acyl)-P)1(Man)4(EtN)3(P)3 [endoplasmic reticulum]

92. T_c_to_r_G00147
   (GlcN)1(Ino(acyl)-P)1(Man)1(EtN)1(P)1 [cytosol] <-> (GlcN)1(Ino(acyl)-P)1(Man)1(EtN)1(P)1 [endoplasmic reticulum]

93. T_c_to_r_G00006
   (GlcNAc)2(Man)5(PP-Dol)1 [cytosol] <-> (GlcNAc)2(Man)5(PP-Dol)1 [endoplasmic reticulum]

94. T_c_to_r_G10595
   (GlcNAc)2(Man)6(PP-Dol)1 [cytosol] <-> (GlcNAc)2(Man)6(PP-Dol)1 [endoplasmic reticulum]

95. T_c_to_r_G10596
   (GlcNAc)2(Man)7(PP-Dol)1 [cytosol] <-> (GlcNAc)2(Man)7(PP-Dol)1 [endoplasmic reticulum]

96. T_c_to_r_G10597
   (GlcNAc)2(Man)8(PP-Dol)1 [cytosol] <-> (GlcNAc)2(Man)8(PP-Dol)1 [endoplasmic reticulum]

97. T_c_to_r_C03892
   Phosphatidylglycerophosphate [cytosol] <-> Phosphatidylglycerophosphate [endoplasmic reticulum]